525283.9 (emmamglass/PATHGENN): Aminobenzoate degradation
Organism: Fusobacterium nucleatum subsp. nucleatum ATCC 23726
5 reactions and 10 genes.
The model file names no subsystems; reactions are grouped by the subsystem or pathway that their identifiers have in BiGG, VMH, KEGG or MetaCyc, so a group may be only a fragment of its pathway.
Gene identifiers with a prefix, such as lagg:B0E33_10030, appear to be sequence matches in KEGG and can belong to other species.

1. Acylamide aminohydrolase, EC 3.5.1.4
   Benzamide + H2O -> NH3 + Benzoate  (cytosol)
   Genes: lagg:B0E33_10030 or vei:Veis_0353

2. 3-hydroxy-5-oxohexanoyl-CoA:acetate CoA-transferase, EC 2.8.3.-, 2.8.3.8
   3-Hydroxy-5-oxohexanoate + Acetyl-CoA <-> 3-Hydroxy-5-oxohexanoyl-CoA + Acetate  (cytosol)
   Genes: arf:AR1Y2_0564 or fnu:FN1856 or fnu:FN1857 or fmo:C4N19_04930

3. (S)-2-Hydroxy-2-Phenylacetate:Acceptor 2-Oxidoreductase, EC 1.1.99.31
   (S)-Mandelate + FMN <-> Benzoylformate + FMNH2  (cytosol)
   Genes: bhm:D558_0941

4. 4-Nitrophenylphosphatase, EC 3.1.3.1, 3.1.3.2, 3.1.3.41
   4-Nitrophenyl phosphate + H2O <-> PNP + Phosphate  (cytosol)
   Genes: fnu:FN0048 or fhw:RN87_09595

5. vanillin:NAD oxidoreductase, EC 1.2.1.67
   Vanillin + H2O + NAD <-> Vanillate + NADH + 2 H+  (cytosol)
   Genes: phr:C6569_00880

Genes: lagg:B0E33_10030, vei:Veis_0353, arf:AR1Y2_0564, fnu:FN1856, fnu:FN1857, fmo:C4N19_04930, bhm:D558_0941, fnu:FN0048, fhw:RN87_09595, phr:C6569_00880